# Biosynthesis of nucleotide sugars - Leuconostoc suionicum
KEGG pathway lsu01250
Organism: Leuconostoc suionicum (Prokaryotes > Bacteria > Bacilli > Leuconostoc)
Projected from a reference pathway through KEGG orthologs, so not all of it need apply to this organism.
Class: Pathway map

[UDP-MurNAc biosynthesis, Fru-6P => UDP-MurNAc (module M00995, complete in this genome)]
Step 1: D-Fructose 6-phosphate => D-Glucosamine 6-phosphate. L-Glutamine + D-Fructose 6-phosphate <=> L-Glutamate + D-Glucosamine 6-phosphate (R00768, EC 2.6.1.16). Catalysed by glutamine---fructose-6-phosphate transaminase (isomerizing): A6B45_03310.
Step 2: D-Glucosamine 6-phosphate => alpha-D-Glucosamine 1-phosphate. alpha-D-Glucosamine 1-phosphate <=> D-Glucosamine 6-phosphate (R02060, EC 5.4.2.10). Catalysed by phosphoglucosamine mutase: A6B45_07455.
Step 3: alpha-D-Glucosamine 1-phosphate => N-Acetyl-alpha-D-glucosamine 1-phosphate. Acetyl-CoA + alpha-D-Glucosamine 1-phosphate <=> CoA + N-Acetyl-alpha-D-glucosamine 1-phosphate (R05332, EC 2.3.1.157). Catalysed by bifunctional UDP-N-acetylglucosamine pyrophosphorylase / glucosamine-1-phosphate N-acetyltransferase: glmU (A6B45_07680).
Step 4: N-Acetyl-alpha-D-glucosamine 1-phosphate => UDP-N-acetyl-alpha-D-glucosamine. UTP + N-Acetyl-alpha-D-glucosamine 1-phosphate <=> Diphosphate + UDP-N-acetyl-alpha-D-glucosamine (R00416, EC 2.7.7.23). Catalysed by bifunctional UDP-N-acetylglucosamine pyrophosphorylase / glucosamine-1-phosphate N-acetyltransferase: glmU.
Step 5: UDP-N-acetyl-alpha-D-glucosamine => UDP-N-acetyl-3-(1-carboxyvinyl)-D-glucosamine. Phosphoenolpyruvate + UDP-N-acetyl-alpha-D-glucosamine <=> UDP-N-acetyl-3-(1-carboxyvinyl)-D-glucosamine + Orthophosphate (R00660, EC 2.5.1.7). Catalysed by UDP-N-acetylglucosamine 1-carboxyvinyltransferase: A6B45_02170.
Step 6: UDP-N-acetyl-3-(1-carboxyvinyl)-D-glucosamine => UDP-N-acetylmuramate. UDP-N-acetylmuramate + NAD+ <=> UDP-N-acetyl-3-(1-carboxyvinyl)-D-glucosamine + NADH + H+ (R03191, EC 1.3.1.98). Catalysed by UDP-N-acetylmuramate dehydrogenase: A6B45_07475. Alternatively: UDP-N-acetylmuramate + NADP+ <=> UDP-N-acetyl-3-(1-carboxyvinyl)-D-glucosamine + NADPH + H+ (R03192, EC 1.3.1.98). Catalysed by UDP-N-acetylmuramate dehydrogenase: A6B45_07475.

[dTDP-L-Rha biosynthesis, Glc-1P => dTDP-L-Rha (module M00793, complete in this genome)]
Step 1: D-Glucose 1-phosphate => dTDP-glucose. dTTP + D-Glucose 1-phosphate <=> Diphosphate + dTDP-glucose (R02328, EC 2.7.7.24). Catalysed by glucose-1-phosphate thymidylyltransferase: A6B45_06725.
Step 2: dTDP-glucose => dTDP-4-oxo-6-deoxy-D-glucose. dTDP-glucose <=> dTDP-4-oxo-6-deoxy-D-glucose + H2O (R06513, EC 4.2.1.46). Catalysed by dTDP-glucose 4,6-dehydratase: A6B45_06715.
Step 3: dTDP-4-oxo-6-deoxy-D-glucose <=> dTDP-4-dehydro-beta-L-rhamnose (R06514, EC 5.1.3.13). Catalysed by dTDP-4-dehydrorhamnose 3,5-epimerase: A6B45_06720.
Step 4: dTDP-4-dehydro-beta-L-rhamnose => dTDP-L-rhamnose. dTDP-L-rhamnose + NADP+ <=> dTDP-4-dehydro-beta-L-rhamnose + NADPH + H+ (R02777, EC 1.1.1.133). Catalysed by dTDP-4-dehydrorhamnose reductase: A6B45_06710.

[UDP-Glc biosynthesis, Glc => UDP-Glc (module M00549, complete in this genome)]
Step 1: alpha-D-Glucose => alpha-D-Glucose 6-phosphate. ATP + alpha-D-Glucose <=> ADP + alpha-D-Glucose 6-phosphate (R01786, EC 2.7.1.2). Catalysed by glucokinase: A6B45_03270.
Step 2: alpha-D-Glucose 6-phosphate => D-Glucose 1-phosphate. D-Glucose 1-phosphate <=> alpha-D-Glucose 6-phosphate (R00959, EC 5.4.2.2). Catalysed by phosphoglucomutase: A6B45_02935.
Step 3: D-Glucose 1-phosphate => UDP-glucose. UTP + D-Glucose 1-phosphate <=> Diphosphate + UDP-glucose (R00289, EC 2.7.7.9). Catalysed by UTP--glucose-1-phosphate uridylyltransferase: A6B45_02900.

[UDP-Gal biosynthesis, Gal => UDP-Gal (module M00554, complete in this genome)]
Step 1: alpha-D-Galactose => alpha-D-Galactose 1-phosphate. ATP + alpha-D-Galactose <=> ADP + alpha-D-Galactose 1-phosphate (R01092, EC 2.7.1.6). Catalysed by galactokinase: A6B45_04260, A6B45_06150.
Step 2: alpha-D-Galactose 1-phosphate => UDP-alpha-D-galactose. UDP-glucose + alpha-D-Galactose 1-phosphate <=> D-Glucose 1-phosphate + UDP-alpha-D-galactose (R00955, EC 2.7.7.12). Catalysed by UDPglucose--hexose-1-phosphate uridylyltransferase: A6B45_04265.

[UDP-Galf biosynthesis, UDP-Glc => UDP-Galf (module M01004, complete in this genome)]
Step 1: UDP-glucose <=> UDP-alpha-D-galactose (R00291, EC 5.1.3.2). Catalysed by UDP-glucose 4-epimerase: A6B45_01310.
Step 2: UDP-alpha-D-galactose <=> UDP-alpha-D-galactofuranose (R00505, EC 5.4.99.9). Catalysed by UDP-galactopyranose mutase: A6B45_06620.

[CMP-KDO biosynthesis, ribulose-5P => CMP-KDO (module M00063, partly present)]
Step 1: D-Ribulose 5-phosphate => D-Arabinose 5-phosphate. D-Arabinose 5-phosphate <=> D-Ribulose 5-phosphate (R01530, EC 5.3.1.13). Catalysed by arabinose-5-phosphate isomerase: A6B45_03890.
Step 2: D-Arabinose 5-phosphate => 3-Deoxy-D-manno-octulosonate 8-phosphate. 3-Deoxy-D-manno-octulosonate 8-phosphate + Orthophosphate <=> Phosphoenolpyruvate + D-Arabinose 5-phosphate + H2O (R03254, EC 2.5.1.55). Catalysed by 2-dehydro-3-deoxyphosphooctonate aldolase (KDO 8-P synthase): A6B45_03895.
Step 3: 3-Deoxy-D-manno-octulosonate 8-phosphate => 3-Deoxy-D-manno-octulosonate. Reaction R03350. No gene is listed for this step.
Step 4: 3-Deoxy-D-manno-octulosonate => CMP-3-deoxy-D-manno-octulosonate. Reaction R03351. No gene is listed for this step.

[Further reactions]
- D-Fructose 6-phosphate <=> D-Mannose 6-phosphate. D-Mannose 6-phosphate <=> D-Fructose 6-phosphate (R00772, EC 5.3.1.8). Catalysed by mannose-6-phosphate isomerase: A6B45_08465.
- UDP-glucose => UDP-glucuronate. UDP-glucose + H2O + 2 NAD+ <=> UDP-glucuronate + 2 NADH + 2 H+ (R00286, EC 1.1.1.22). Catalysed by UDPglucose 6-dehydrogenase: A6B45_06735.
- alpha-D-Glucose 6-phosphate <=> D-Fructose 6-phosphate (R13199, EC 5.3.1.9). Catalysed by glucose-6-phosphate isomerase: pgi (A6B45_01710).
- UDP-L-arabinose <=> UDP-L-arabinofuranose (R09009, EC 5.4.99.9). Catalysed by UDP-galactopyranose mutase: A6B45_06620.
- D-Fructose => D-Fructose 6-phosphate. ATP + D-Fructose <=> ADP + D-Fructose 6-phosphate (R00760, EC 2.7.1.4). Catalysed by fructokinase: A6B45_01340.

[Modules complete in this genome]
- UDP-Glc biosynthesis, Glc => UDP-Glc (M00549)
- UDP-Gal biosynthesis, Gal => UDP-Gal (M00554)
- dTDP-L-Rha biosynthesis, Glc-1P => dTDP-L-Rha (M00793)
- UDP-GlcNAc biosynthesis, prokaryotes, Fru-6P => UDP-GlcNAc (M00909)
- UDP-MurNAc biosynthesis, Fru-6P => UDP-MurNAc (M00995)
- UDP-Galf biosynthesis, UDP-Glc => UDP-Galf (M01004)
